Pentose phosphate pathway in an organism or community that the file does not name
Subsystem of tarmodelcandida (hongzhonglu/AlphaGEM), a genome-scale metabolic model of an organism or community that the file does not name. It holds 16 reactions and 15 genes.

- 2-deoxy-D-ribose + ATP -> 2-deoxy-D-ribose 5-phosphate + ADP + H+ in the cytosol. deoxyribokinase (EC 2.7.1.15), encoded by A0A1D8PFI3.
- D-glucose 6-phosphate <-> D-glucose 1-phosphate in the cytosol. phosphoglucomutase (EC 5.4.2.2), encoded by A0A1D8PSA9. PMID 18042468, 8119301.
- alpha-D-ribose 1-phosphate(2-) <-> ribose-5-phosphate in the cytosol. phosphopentomutase (EC 5.4.2.2, 5.4.2.7), encoded by A0A1D8PSA9 or Q5ADV2.
- ATP + ribose-5-phosphate -> AMP + H+ + PRPP in the cytosol. phosphoribosylpyrophosphate synthetase (EC 2.7.6.1), encoded by (Q5A4X7 and Q5ALK3) or (Q5A4X7 and Q5AMN5) or (Q5AMN5 and Q5A2L2) or (Q5AMN5 and Q5A2L2). PMID 10212224.
- D-ribulose 5-phosphate <-> ribose-5-phosphate in the cytosol. ribose-5-phosphate isomerase (EC 5.3.1.6), encoded by Q5AJ92. PMID 9763699.
- D-xylulose 5-phosphate + ribose-5-phosphate <-> glyceraldehyde 3-phosphate + sedoheptulose 7-phosphate in the cytosol. transketolase 1 (EC 2.2.1.1), encoded by Q5A750. PMID 8268320.
- glyceraldehyde 3-phosphate + sedoheptulose 7-phosphate <-> D-erythrose 4-phosphate + D-fructose 6-phosphate in the cytosol. transaldolase (EC 2.2.1.2), encoded by Q5A017. PMID 8300619.
- D-erythrose 4-phosphate + D-xylulose 5-phosphate <-> D-fructose 6-phosphate + glyceraldehyde 3-phosphate in the cytosol. transketolase 2 (EC 2.2.1.1), encoded by Q5A750.
- ATP + D-ribose -> ADP + H+ + ribose-5-phosphate in the cytosol. ribokinase (EC 2.7.1.15), encoded by A0A1D8PFI3. PMID 1964349. KEGG ID curated (PR #220)
- H+ + NADPH + 5-dehydro-D-gluconate -> NADP(+) + D-gluconate in the cytosol. D-Gluconate:NADP+ 5-oxidoreductase (EC 1.1.1.-, 1.1.1.69), no gene assigned. added after the Biolog update (PR #149); rhea:23936;5-dehydro-D-gluconate_C Source
- D-glucose 6-phosphate + NADP(+) -> 6-O-phosphono-D-glucono-1,5-lactone + H+ + NADPH in the cytosol. glucose 6-phosphate dehydrogenase (EC 1.1.1.49), encoded by A0A1D8PEG2. PMID 2269430.
- 6-O-phosphono-D-glucono-1,5-lactone + H2O -> 6-phospho-D-gluconate + H+ in the cytosol. 6-phosphogluconolactonase (EC 3.1.1.31), encoded by Q59PZ6. PMID 14454532.
- 6-phospho-D-gluconate + NADP(+) -> CO2 + D-ribulose 5-phosphate + NADPH in the cytosol. phosphogluconate dehydrogenase (EC 1.1.1.44), encoded by A0A1D8PFS4. PMID 24626.
- D-ribulose 5-phosphate <-> D-xylulose 5-phosphate in the cytosol. ribulose 5-phosphate 3-epimerase (EC 5.1.3.1), encoded by A0A1D8PQI4. PMID 9032985.
- ATP + D-gluconate <-> 6-phospho-D-gluconate + ADP + H+ in the cytosol. ATP:D-Gluconate 6-phosphotransferase (EC 2.7.1.12), encoded by Q59TB1. added after new annotation (PR #142)
- 6-phospho-D-gluconate + H2O -> phosphate + D-gluconate in the cytosol. 6-phosphogluconate phosphatase (EC 3.1.3.-, 3.1.3.2, 3.1.3.29), no gene assigned. metabolites observed in metabolomics data (PR #156) | model.S(610,3928) curated (PR #222)

Genes: Q59PZ6, A0A1D8PFI3, A0A1D8PEG2, A0A1D8PSA9, A0A1D8PFS4, Q5ADV2, Q5A4X7, Q5ALK3, Q5AMN5, Q5A2L2, Q5AJ92, A0A1D8PQI4, Q5A017, Q5A750, Q59TB1